Path2Models BMID000000141740: Glycolysis / Gluconeogenesis
Organism: Catenulispora acidiphila (strain DSM 44928 / NRRL B-24433 / NBRC 102108 / JCM 14897)
46 reactions and 106 genes.
The model assigns no subsystems; reactions are grouped by the KEGG pathway of their KEGG reaction, so a group may be only a fragment of its pathway. Arrows are two-way because the pipeline did not curate directions.

1. D-fructose-1,6-bisphosphate D-glyceraldehyde-3-phosphate-lyase (glycerone-phosphate-forming), EC 4.1.2.13
   D-fructofuranose 1,6-bisphosphate(4-) <=> D-glyceraldehyde 3-phosphate + glycerone phosphate  (intracellular)
   Genes: Caci_5906 or Caci_8387 or MetaCyc_GI6Z_5892_MONOMER or MetaCyc_GI6Z_5944_MONOMER or MetaCyc_GI6Z_8441_MONOMER

2. D-glyceraldehyde-3-phosphate:NAD+ oxidoreductase (phosphorylating), EC 1.2.1.12, 1.2.1.13, 1.2.1.59
   H(+) + NADH(2-) + 3-phosphonato-D-glyceroyl phosphate(4-) <=> D-glyceraldehyde 3-phosphate + NAD(+) + phosphate  (intracellular)
   Genes: Caci_4141 or Caci_5608 or MetaCyc_GI6Z_4171_MONOMER or MetaCyc_GI6Z_5644_MONOMER

3. D-glyceraldehyde-3-phosphate aldose-ketose-isomerase, EC 5.3.1.1
   glycerone phosphate <=> D-glyceraldehyde 3-phosphate  (intracellular)
   Genes: Caci_5606 or MetaCyc_GI6Z_5642_MONOMER

4. D-glyceraldehyde-3-phosphate:NADP+ oxidoreductase (phosphorylating), EC 1.2.1.13, 1.2.1.59
   H(+) + 3-phosphonato-D-glyceroyl phosphate(4-) + NADPH <=> NADP(+) + D-glyceraldehyde 3-phosphate + phosphate  (intracellular)
   Genes: Caci_4141 or Caci_5608

5. D-glyceraldehyde-3-phosphate:ferredoxin oxidoreductase, EC 1.2.7.5, 1.2.7.6
   2 H(+) + 3-phospho-D-glycerate + 2 reduced ferredoxin <=> 2 oxidized ferredoxin + H2O + D-glyceraldehyde 3-phosphate  (intracellular)

6. pyruvate:ferredoxin 2-oxidoreductase (CoA-acetylating), EC 1.2.7.-, 1.2.7.1
   H(+) + CO(2) + reduced ferredoxin + acetyl-CoA(4-) <=> CoA + oxidized ferredoxin + pyruvate  (intracellular)
   Genes: Caci_0091 or Caci_0092 or Caci_0093 or Caci_0806 or Caci_1557 or Caci_1830 or Caci_2479 or Caci_3259 or Caci_3260 or Caci_4568 or Caci_5068 or Caci_5069 or Caci_5230 or Caci_6169 or Caci_6170 or Caci_6171

7. pyruvate:thiamin diphosphate acetaldehydetransferase (decarboxylating), EC 1.2.4.1, 2.2.1.6, 4.1.1.1
   H(+) + H(+) + pyruvate + Thiamine diphosphate <=> CO(2) + 2-Hydroxyethyl-ThPP  (intracellular)
   Genes: Caci_0092 or Caci_0093 or Caci_1557 or Caci_3259 or Caci_3260 or Caci_5068 or Caci_5069 or Caci_5230 or Caci_6170 or Caci_6171 or Caci_7728 or Caci_7781 or Caci_7782 or Caci_0091 or Caci_0806 or Caci_1830 or Caci_2479 or Caci_4568 or Caci_6169 or MetaCyc_GI6Z_1576_MONOMER or MetaCyc_GI6Z_95_MONOMER or MetaCyc_GI6Z_3289_MONOMER or MetaCyc_GI6Z_5098_MONOMER or MetaCyc_GI6Z_6210_MONOMER

8. R03270, EC 1.2.4.1
   H(+) + [Dihydrolipoyllysine-residue acetyltransferase] S-acetyldihydrolipoyllysine + Thiamine diphosphate <=> 2-Hydroxyethyl-ThPP + Enzyme N6-(lipoyl)lysine  (intracellular)
   Genes: Caci_0092 or Caci_0093 or Caci_1557 or Caci_3259 or Caci_3260 or Caci_5068 or Caci_5069 or Caci_5230 or Caci_6170 or Caci_6171 or Caci_0091 or Caci_0806 or Caci_1830 or Caci_2479 or Caci_4568 or Caci_6169

9. enzyme N6-(dihydrolipoyl)lysine:NAD+ oxidoreductase, EC 1.8.1.4
   H(+) + NADH(2-) + Enzyme N6-(lipoyl)lysine <=> dihydrolipoylprotein + NAD(+)  (intracellular)
   Genes: Caci_0806 or Caci_1830 or Caci_2479 or Caci_4568 or Caci_1829 or Caci_7565 or Caci_7671 or Caci_7672 or Caci_0091 or Caci_0092 or Caci_0093 or Caci_1557 or Caci_3259 or Caci_3260 or Caci_5068 or Caci_5069 or Caci_5230 or Caci_6169 or Caci_6170 or Caci_6171

10. acetyl-CoA:enzyme N6-(dihydrolipoyl)lysine S-acetyltransferase, EC 2.3.1.12
   dihydrolipoylprotein + acetyl-CoA(4-) <=> CoA + [Dihydrolipoyllysine-residue acetyltransferase] S-acetyldihydrolipoyllysine  (intracellular)
   Genes: Caci_0091 or Caci_6169 or Caci_0092 or Caci_0093 or Caci_0806 or Caci_1557 or Caci_1830 or Caci_2479 or Caci_3259 or Caci_3260 or Caci_4568 or Caci_5068 or Caci_5069 or Caci_5230 or Caci_6170 or Caci_6171

11. Acetaldehyde:NAD+ oxidoreductase, EC 1.17.1.4, 1.2.1.18, 1.2.1.19, 1.2.1.21, 1.2.1.22, 1.2.1.24, 1.2.1.28, 1.2.1.3, 1.2.1.31, 1.2.1.32, 1.2.1.36, 1.2.1.39, 1.2.1.41, 1.2.1.46, 1.2.1.47, 1.2.1.48, 1.2.1.5, 1.2.1.69, 1.2.1.8, 1.5.1.12
   H2O + acetaldehyde + NAD(+) <=> 2 H(+) + NADH(2-) + acetate  (intracellular)
   Genes: Caci_2125 or Caci_4527 or MetaCyc_GI6Z_804_MONOMER or MetaCyc_GI6Z_805_MONOMER or MetaCyc_GI6Z_1569_MONOMER or MetaCyc_GI6Z_1819_MONOMER or MetaCyc_GI6Z_2147_MONOMER or MetaCyc_GI6Z_2154_MONOMER or MetaCyc_GI6Z_2651_MONOMER or MetaCyc_GI6Z_2736_MONOMER or MetaCyc_GI6Z_4433_MONOMER or MetaCyc_GI6Z_4557_MONOMER or MetaCyc_GI6Z_4915_MONOMER or MetaCyc_GI6Z_5130_MONOMER or MetaCyc_GI6Z_5490_MONOMER or MetaCyc_GI6Z_6503_MONOMER or MetaCyc_GI6Z_7343_MONOMER or MetaCyc_GI6Z_7499_MONOMER or MetaCyc_GI6Z_7856_MONOMER or MetaCyc_GI6Z_7877_MONOMER

12. Acetate:CoA ligase (AMP-forming), EC 6.2.1.1
   diphosphate(3-) + AMP + acetyl-CoA(4-) <=> CoA + acetate + ATP  (intracellular)
   Genes: Caci_0067 or Caci_4507 or MetaCyc_GI6Z_69_MONOMER or MetaCyc_GI6Z_4537_MONOMER

13. Acetaldehyde:NADP+ oxidoreductase, EC 1.2.1.3, 1.2.1.4, 1.2.1.5
   H2O + NADP(+) + acetaldehyde <=> 2 H(+) + acetate + NADPH  (intracellular)
   Genes: Caci_2125 or Caci_4527

14. Acetate:CoA ligase (ADP-forming), EC 6.2.1.13
   CoA + acetate + ATP <=> acetyl-CoA(4-) + ADP + phosphate  (intracellular)
   Genes: Caci_0067 or Caci_4507

15. ethanol:NAD+ oxidoreductase, EC 1.1.1.1, 1.1.1.6, 1.1.1.71, 1.1.1.78
   H(+) + NADH(2-) + acetaldehyde <=> ethanol + NAD(+)  (intracellular)
   Genes: Caci_1323 or Caci_5895 or Caci_8750 or MetaCyc_GI6Z_6502_MONOMER

16. Ethanol:NADP+ oxidoreductase, EC 1.1.1.1, 1.1.1.184, 1.1.1.191, 1.1.1.2, 1.1.1.21, 1.1.1.215, 1.1.1.263, 1.1.1.265, 1.1.1.283, 1.1.1.71, 1.1.1.72, 1.1.1.79, 1.1.1.91
   H(+) + NADPH + acetaldehyde <=> ethanol + NADP(+)  (intracellular)
   Genes: Caci_1323 or Caci_5895 or Caci_8750

17. ethanol:cytochrome c oxidoreductase, EC 1.1.2.8
   2 H(+) + 2 ferrocytochrome c + acetaldehyde <=> 2 ferricytochrome c + ethanol  (intracellular)
   Genes: Caci_1323 or Caci_5895 or Caci_8750

18. ethanol:cytochrome c oxidoreductase, EC 1.1.2.7
   2 H(+) + 2 a reduced cytochrome cL + acetaldehyde <=> ethanol + 2 Cytochrome cL  (intracellular)
   Genes: Caci_1323 or Caci_5895 or Caci_8750

19. (S)-Lactate:NAD+ oxidoreductase, EC 1.1.1.27
   H(+) + NADH(2-) + pyruvate <=> (S)-lactate + NAD(+)  (intracellular)
   Genes: Caci_4852

20. GTP:oxaloacetate carboxy-lyase (adding GTP;phosphoenolpyruvate-forming), EC 4.1.1.32
   H(+) + oxaloacetate + GTP <=> CO(2) + GDP(2-) + phosphoenolpyruvate  (intracellular)
   Genes: Caci_0734 or Caci_0178 or MetaCyc_GI6Z_741_MONOMER

21. ITP:oxaloacetate carboxy-lyase (adding ITP; phosphoenolpyruvate-forming), EC 4.1.1.32, 4.1.1.49
   H(+) + CO(2) + phosphoenolpyruvate + IDP <=> ITP(3-) + oxaloacetate  (intracellular)
   Genes: Caci_0734 or Caci_0178

22. ATP:oxaloacetate carboxy-lyase (transphosphorylating;phosphoenolpyruvate-forming), EC 4.1.1.49
   CO(2) + ADP + phosphoenolpyruvate <=> ATP + oxaloacetate  (intracellular)
   Genes: Caci_0178 or Caci_0734

23. ATP:pyruvate 2-O-phosphotransferase, EC 2.7.1.40
   pyruvate + ATP <=> H(+) + ADP + phosphoenolpyruvate  (intracellular)
   Genes: Caci_5699 or Caci_2331 or MetaCyc_GI6Z_5736_MONOMER

24. 2-phospho-D-glycerate hydro-lyase (phosphoenolpyruvate-forming), EC 4.2.1.11
   H2O + phosphoenolpyruvate <=> 2-phospho-D-glycerate  (intracellular)
   Genes: Caci_0201 or Caci_5019 or MetaCyc_GI6Z_204_MONOMER or MetaCyc_GI6Z_5049_MONOMER

25. 2-Phospho-D-glycerate 2,3-phosphomutase, EC 5.4.2.1, 5.4.2.4
   3-phospho-D-glycerate <=> 2-phospho-D-glycerate  (intracellular)
   Genes: Caci_1570 or Caci_5889 or Caci_7256 or Caci_8222 or MetaCyc_GI6Z_1590_MONOMER or MetaCyc_GI6Z_4891_MONOMER or MetaCyc_GI6Z_5433_MONOMER or MetaCyc_GI6Z_7299_MONOMER or MetaCyc_GI6Z_8136_MONOMER or MetaCyc_GI6Z_8276_MONOMER

26. ATP:D-fructose-6-phosphate 1-phosphotransferase, EC 2.7.1.11
   H(+) + D-fructofuranose 1,6-bisphosphate(4-) + ADP <=> ATP + beta-D-fructofuranose 6-phosphate(2-)  (intracellular)
   Genes: Caci_0974 or Caci_6053 or Caci_8277 or MetaCyc_GI6Z_985_MONOMER or MetaCyc_GI6Z_6092_MONOMER

27. D-Fructose-1,6-bisphosphate 1-phosphohydrolase, EC 3.1.3.11
   H2O + D-fructofuranose 1,6-bisphosphate(4-) <=> beta-D-fructofuranose 6-phosphate(2-) + phosphate  (intracellular)
   Genes: Caci_8277 or Caci_0974 or Caci_6053 or MetaCyc_GI6Z_8331_MONOMER

28. alpha-D-Glucose 6-phosphate ketol-isomerase, EC 5.3.1.9
   beta-D-fructofuranose 6-phosphate(2-) <=> alpha-D-glucose 6-phosphate(2-)  (intracellular)
   Genes: Caci_7561 or MetaCyc_GI6Z_7607_MONOMER

29. Protein-N(pai)-phosphohistidine:sugar N(pai)-phosphotransferase, EC 2.7.1.69
   2 H(+) + alpha-D-glucose 6-phosphate(2-) + Protein histidine <=> D-glucopyranose + Protein N(pi)-phospho-L-histidine  (intracellular)
   Genes: Caci_8114

30. Protein-N(pai)-phosphohistidine:sugar N(pai)-phosphotransferase, EC 2.7.1.69
   2 H(+) + arbutin 6-phosphate + Protein histidine <=> hydroquinone O-beta-D-glucopyranoside + Protein N(pi)-phospho-L-histidine  (intracellular)
   Genes: Caci_8114

31. Protein-N(pai)-phosphohistidine:sugar N(pai)-phosphotransferase, EC 2.7.1.69
   2 H(+) + salicin-6-phosphate + Protein histidine <=> salicin + Protein N(pi)-phospho-L-histidine  (intracellular)
   Genes: Caci_8114

32. alpha-D-Glucose 6-phosphate ketol-isomerase, EC 5.1.3.15, 5.3.1.9
   alpha-D-glucose 6-phosphate(2-) <=> beta-D-glucose 6-phosphate(2-)  (intracellular)
   Genes: Caci_7561

33. D-glucose-6-phosphate aldose-ketose-isomerase, EC 5.3.1.9
   beta-D-fructofuranose 6-phosphate(2-) <=> beta-D-glucose 6-phosphate(2-)  (intracellular)
   Genes: Caci_7561 or MetaCyc_GI6Z_7607_MONOMER

34. ATP:beta-D-glucose 6-phosphotransferase, EC 2.7.1.1, 2.7.1.2
   H(+) + beta-D-glucose 6-phosphate(2-) + ADP <=> beta-D-glucose + ATP  (intracellular)
   Genes: Caci_0661 or Caci_2260 or Caci_5908 or Caci_6063

35. D-glucose 1-epimerase, EC 5.1.3.3
   beta-D-glucose <=> alpha-D-glucose  (intracellular)
   Genes: Caci_4369

36. ATP:alpha-D-glucose 6-phosphotransferase, EC 2.7.1.1, 2.7.1.2
   H(+) + alpha-D-glucose 6-phosphate(2-) + ADP <=> ATP + alpha-D-glucose  (intracellular)
   Genes: Caci_0661 or Caci_2260 or Caci_5908 or Caci_6063

37. alpha-D-Glucose 6-phosphate phosphohydrolase, EC 3.1.3.9
   H2O + alpha-D-glucose 6-phosphate(2-) <=> phosphate + alpha-D-glucose  (intracellular)
   Genes: Caci_0661 or Caci_2260 or Caci_5908 or Caci_6063

38. Polyphosphate:D-glucose 6-phosphotransferase, EC 2.7.1.63
   an oligophosphate + alpha-D-glucose <=> an oligophosphate + alpha-D-glucose 6-phosphate(2-)  (intracellular)
   Genes: Caci_0661 or Caci_2260 or Caci_5908 or Caci_6063

39. Polyphosphate:D-glucose 6-phosphotransferase, EC 2.7.1.63
   beta-D-glucose + an oligophosphate <=> an oligophosphate + beta-D-glucose 6-phosphate(2-)  (intracellular)
   Genes: Caci_0661 or Caci_2260 or Caci_5908 or Caci_6063

40. Arbutin 6-phosphate glucohydrolase, EC 3.2.1.86
   H2O + arbutin 6-phosphate <=> hydroquinone + beta-D-glucose 6-phosphate(2-)  (intracellular)
   Genes: Caci_7349

41. Salicin 6-phosphate glucohydrolase, EC 3.2.1.86
   H2O + salicin-6-phosphate <=> salicyl alcohol + beta-D-glucose 6-phosphate(2-)  (intracellular)
   Genes: Caci_7349

42. ADP:D-glucose 6-phosphotransferase, EC 2.7.1.147
   H(+) + AMP + beta-D-glucose 6-phosphate(2-) <=> beta-D-glucose + ADP  (intracellular)
   Genes: Caci_0661 or Caci_2260 or Caci_5908 or Caci_6063

43. ADP:D-glucose 6-phosphotransferase, EC 2.7.1.147
   H(+) + AMP + alpha-D-glucose 6-phosphate(2-) <=> ADP + alpha-D-glucose  (intracellular)
   Genes: Caci_0661 or Caci_2260 or Caci_5908 or Caci_6063

44. alpha-D-Glucose 1-phosphate 1,6-phosphomutase, EC 5.4.2.10, 5.4.2.2, 5.4.2.5, 5.4.2.6, 5.4.2.8
   alpha-D-glucose 6-phosphate(2-) <=> alpha-D-glucose 1-phosphate(2-)  (intracellular)
   Genes: MetaCyc_GI6Z_810_MONOMER

45. ADP:D-fructose-6-phosphate 1-phosphotransferase, EC 2.7.1.146
   H(+) + AMP + D-fructofuranose 1,6-bisphosphate(4-) <=> ADP + beta-D-fructofuranose 6-phosphate(2-)  (intracellular)
   Genes: Caci_0974 or Caci_6053 or Caci_8277

46. ATP:3-phospho-D-glycerate 1-phosphotransferase, EC 2.7.2.3
   3-phosphonato-D-glyceroyl phosphate(4-) + ADP <=> 3-phospho-D-glycerate + ATP  (intracellular)
   Genes: Caci_5607 or MetaCyc_GI6Z_5643_MONOMER